Degradation of aromatic compounds - Gallionella capsiferriformans
KEGG pathway gca01220
Organism: Gallionella capsiferriformans (Prokaryotes > Bacteria > Betaproteobacteria > Gallionella)
Derived from the reference map by orthology, which does not show that the pathway is active here.
Class: Pathway map

## Reactions
2-Hydroxymuconate <=> gamma-Oxalocrotonate (R03966, EC 5.3.2.6). Catalysed by 4-oxalocrotonate tautomerase: Galf_0128, Galf_2414.
2-Hydroxy-5-methyl-cis,cis-muconate <=> 2-Oxo-5-methyl-cis-muconate (R05389, EC 5.3.2.6). Catalysed by 4-oxalocrotonate tautomerase: Galf_0128, Galf_2414.
Phenol => 4-Hydroxybenzoate. 4-Hydroxybenzoate <=> Phenol + CO2 (R01238, EC 4.1.1.61). Catalysed by flavin prenyltransferase: Galf_0287.
